One subsystem of KBase model GCF_000935025.1, a genome-scale metabolic model of Sphingomonas hengshuiensis: 28 reactions and 23 genes.
The model file names no subsystems; reactions are grouped by the subsystem or pathway that their identifiers have in BiGG, VMH, KEGG or MetaCyc, so a group may be only a fragment of its pathway.

1. Uroporphyrinogen I carboxy-lyase, EC 4.1.1.37
   4 H+ + UroporphyrinogenI ⇌ 4 CO2 + CoproporphyrinogenI  (cytosol)
   Genes: TS85_RS20060

2. ATP-dependent ferredoxin:protochlorophyllide-a 7,8-oxidoreductase, EC 1.18.-.-, 1.3.7.7
   H2O + ATP + H+ + Protochlorophyllide ⇌ ADP + Phosphate + Chlorophyllide  (cytosol)
   Genes: TS85_RS23005 or TS85_RS22995

3. chlorophyllide-a:phytyl-diphosphate phytyltransferase, EC 2.5.1.62
   H+ + Chlorophyllide + Phytyl diphosphate ⇌ PPi + Chlorophyll a  (cytosol)
   Genes: TS85_RS23030

4. L-Glutamate:tRNA(Glu) ligase (AMP-forming), EC 6.1.1.17, 6.1.1.24
   ATP + L-Glutamate + tRNA-Glu → PPi + AMP + H+ + L-Glutamyl-tRNA-Glu  (cytosol)
   Genes: TS85_RS08605

5. 5-aminolevulinate hydro-lyase (adding 5-aminolevulinate and cyclizing; porphobilinogen-forming), EC 4.2.1.24
   2 5-Aminolevulinate → 2 H2O + H+ + Porphobilinogen  (cytosol)
   Genes: TS85_RS06670

6. porphobilinogen:(4-[2-carboxyethyl]-3-[carboxymethyl]pyrrol-2-yl)methyltransferase (hydrolysing), EC 2.5.1.61, 4.3.1.8
   H2O + 4 Porphobilinogen → 4 NH3 + Hydroxymethylbilane  (cytosol)
   Genes: TS85_RS20345

7. Hydroxymethylbilane hydro-lyase(cyclizing), EC 4.2.1.75
   Hydroxymethylbilane ⇌ H2O + UroporphyrinogenIII  (cytosol)
   Genes: TS85_RS04180 and TS85_RS20350

8. Uroporphyrinogen-III carboxy-lyase, EC 4.1.1.37
   4 H+ + UroporphyrinogenIII ⇌ 4 CO2 + CoproporphyrinogenIII  (cytosol)
   Genes: TS85_RS20060

9. coproporphyrinogen-III:S-adenosyl-L-methionine oxidoreductase(decarboxylating), EC 1.3.98.3, 1.3.99.22
   2 S-Adenosyl-L-methionine + CoproporphyrinogenIII ⇌ 2 CO2 + 2 L-Methionine + ProtoporphyrinogenIX + 2 5'-Deoxyadenosine  (cytosol)
   Genes: TS85_RS16430

10. Coproporphyrinogen:oxygen oxidoreductase(decarboxylating), EC 1.3.3.3
   O2 + 2 H+ + CoproporphyrinogenIII ⇌ 2 H2O + 2 CO2 + ProtoporphyrinogenIX  (cytosol)
   Genes: TS85_RS02355

11. Protoporphyrinogen-IX:oxygen oxidoreductase, EC 1.3.3.4
   3 O2 + 2 ProtoporphyrinogenIX → 6 H2O + 2 Protoporphyrin  (cytosol)

12. Magnesium-protoporphyrin IX chelatase, EC 6.6.1.1
   H2O + ATP + Mg + Protoporphyrin ⇌ ADP + Phosphate + 3 H+ + Mg-protoporphyrin IX  (cytosol)
   Genes: TS85_RS22870 or TS85_RS23000 or TS85_RS22875

13. S-adenosyl-L-methionine:magnesium-protoporphyrin-IX O-methyltransferase, EC 2.1.1.11
   S-Adenosyl-L-methionine + Mg-protoporphyrin IX ⇌ S-Adenosyl-homocysteine + Mg-Protoporphyrin IX 13-monomethyl ester  (cytosol)
   Genes: TS85_RS22990

14. magnesium-protoporphyrin-IX 13-monomethyl ester,NADPH:oxygen oxidoreductase (hydroxylating), EC 1.14.13.81
   NADPH + O2 + H+ + Mg-Protoporphyrin IX 13-monomethyl ester ⇌ H2O + NADP + 13(1)-Hydroxy-Mg-protoporphyrin IX 13-monomethyl ester  (cytosol)
   Genes: TS85_RS22960

15. magnesium-protoporphyrin-IX 13-monomethyl ester,NADPH:oxygen oxidoreductase (hydroxylating), EC 1.14.13.81
   NADPH + O2 + H+ + 13(1)-Hydroxy-Mg-protoporphyrin IX 13-monomethyl ester ⇌ 2 H2O + NADP + 13(1)-Oxo-Mg-protoporphyrin IX 13-monomethyl ester  (cytosol)
   Genes: TS85_RS22960

16. magnesium-protoporphyrin-IX 13-monomethyl ester,NADPH:oxygen oxidoreductase (hydroxylating), EC 1.14.13.81
   NADPH + O2 + 13(1)-Oxo-Mg-protoporphyrin IX 13-monomethyl ester ⇌ 2 H2O + NADP + Divinylprotochlorophyllide  (cytosol)
   Genes: TS85_RS22960

17. protoheme ferro-lyase (protoporphyrin-forming), EC 4.99.1.1
   Protoporphyrin + Fe2+ ⇌ Heme + 2 H+  (cytosol)
   Genes: TS85_RS22160

18. protoheme IX farnesyltransferase, EC 2.5.1.-
   H2O + Heme + Farnesyldiphosphate ⇌ PPi + H+ + hemeO  (cytosol)
   Genes: TS85_RS16850

19. hydrogenobyrinic-acid-a,c-diamide:cobalt cobalt-ligase (ADP-forming), EC 6.6.1.2
   H2O + ATP + Co2+ + Hydrogenobyrinate diamide ⇌ ADP + Phosphate + 2 H+ + Cob(II)yrinate diamide  (cytosol)
   Genes: TS85_RS01230 or (TS85_RS01240 and TS85_RS09545)

20. S-Adenosyl-L-methionine:uroporphyrin-III C-methyltransferase, EC 4.99.1.4
   2 H+ + Siroheme ⇌ Sirohydrochlorin + Fe2+  (cytosol)
   Genes: TS85_RS19430

21. Fe(II):oxygen oxidoreductase, EC 1.16.3.1
   O2 + 4 H+ + 4 Fe2+ ⇌ 2 H2O + 4 fe3  (cytosol)
   Genes: TS85_RS01895

22. Nicotinate-nucleotide:dimethylbenzimidazole phospho-D-ribosyltransferase, EC 2.4.2.21
   Nicotinate ribonucleotide + Dimethylbenzimidazole → H+ + Niacin + alpha-Ribazole 5'-phosphate  (cytosol)

23. alpha-ribazole 5-phosphate phosphatase, EC 3.1.3.73
   H2O + alpha-Ribazole 5'-phosphate → Phosphate + alpha-Ribazole  (cytosol)

24. Adenosylcobalamin 5'-phosphate synthase, EC 2.7.8.26
   alpha-Ribazole + Adenosylcobinamide-GDP → H+ + GMP + Calomide  (cytosol)

25. ATP:cobinamide Cobeta-adenosyltransferase, EC 2.5.1.17
   ATP + H+ + Cobinamide → Triphosphate + Adenosyl cobinamide  (cytosol)

26. rxn04413, EC 2.7.1.156
   GTP + Adenosyl cobinamide → GDP + H+ + Adenosyl cobinamide phosphate  (cytosol)

27. Adenosyl cobinamide phosphate guanyltransferase, EC 2.7.7.62
   GTP + Adenosyl cobinamide phosphate → PPi + H+ + Adenosylcobinamide-GDP  (cytosol)

28. S-Adenosyl-L-methionine:uroporphyrin-III C-methyltransferase, EC 1.3.1.76
   NAD + Precorrin 2 → NADH + 2 H+ + Sirohydrochlorin  (cytosol)

Subsystem: Porphyrin and chlorophyll metabolism